Pathway: Biosynthesis of cofactors - Aminithiophilus ramosus
KEGG pathway aram01240
Organism: Aminithiophilus ramosus (Prokaryotes > Bacteria > Synergistota > Aminithiophilus)
Derived from the reference map by orthology, which does not show that the pathway is active here.
Class: Pathway map

[Pantothenate biosynthesis, valine/L-aspartate => pantothenate (module M00119, complete in this genome)]
(1) L-Valine <=> 3-Methyl-2-oxobutanoic acid. L-Valine + 2-Oxoglutarate <=> 3-Methyl-2-oxobutanoic acid + L-Glutamate (R01214, EC 2.6.1.42). Catalysed by branched-chain amino acid aminotransferase: KAR29_01835, KAR29_03830.
(2) 3-Methyl-2-oxobutanoic acid => 2-Dehydropantoate. 5,10-Methylenetetrahydrofolate + 3-Methyl-2-oxobutanoic acid + H2O <=> Tetrahydrofolate + 2-Dehydropantoate (R01226, EC 2.1.2.11). Catalysed by 3-methyl-2-oxobutanoate hydroxymethyltransferase: panB (KAR29_01125).
(3) 2-Dehydropantoate => (R)-Pantoate. (R)-Pantoate + NADP+ <=> 2-Dehydropantoate + NADPH + H+ (R02472, EC 1.1.1.169). Catalysed by 2-dehydropantoate 2-reductase: KAR29_01120, KAR29_03880.
(4) New starting compound: L-Aspartate => beta-Alanine. L-Aspartate <=> beta-Alanine + CO2 (R00489, EC 4.1.1.11). Catalysed by aspartate 1-decarboxylase: KAR29_01130.
(5) (R)-Pantoate + beta-Alanine => Pantothenate. ATP + (R)-Pantoate + beta-Alanine <=> AMP + Diphosphate + Pantothenate (R02473, EC 6.3.2.1). Catalysed by pantoate--beta-alanine ligase: KAR29_01135.

[Coenzyme A biosynthesis, pantothenate => CoA (module M00120, complete in this genome)]
(1) Pantothenate => D-4'-Phosphopantothenate. ATP + Pantothenate <=> ADP + D-4'-Phosphopantothenate (R03018, EC 2.7.1.33). Catalysed by type III pantothenate kinase: KAR29_04010.
(2) D-4'-Phosphopantothenate => (R)-4'-Phosphopantothenoyl-L-cysteine. CTP + D-4'-Phosphopantothenate + L-Cysteine <=> CMP + Diphosphate + (R)-4'-Phosphopantothenoyl-L-cysteine (R04231, EC 6.3.2.5). Catalysed by phosphopantothenoylcysteine decarboxylase / phosphopantothenate---cysteine ligase: coaBC (KAR29_03200).
(3) (R)-4'-Phosphopantothenoyl-L-cysteine => Pantetheine 4'-phosphate. (R)-4'-Phosphopantothenoyl-L-cysteine <=> Pantetheine 4'-phosphate + CO2 (R03269, EC 4.1.1.36). Catalysed by phosphopantothenoylcysteine decarboxylase / phosphopantothenate---cysteine ligase: coaBC.
(4) Pantetheine 4'-phosphate => Dephospho-CoA. ATP + Pantetheine 4'-phosphate <=> Diphosphate + Dephospho-CoA (R03035, EC 2.7.7.3). Catalysed by pantetheine-phosphate adenylyltransferase: coaD (KAR29_03155).
(5) Dephospho-CoA => CoA. ATP + Dephospho-CoA <=> ADP + CoA (R00130, EC 2.7.1.24). Catalysed by dephospho-CoA kinase: coaE (KAR29_03630).

[Cobalamin biosynthesis, anaerobic, uroporphyrinogen III => sirohydrochlorin => cobyrinate a,c-diamide (module M00924, partly present)]
(1) Uroporphyrinogen III => Precorrin 2. 2 S-Adenosyl-L-methionine + Uroporphyrinogen III <=> 2 S-Adenosyl-L-homocysteine + Precorrin 2 (R03194, EC 2.1.1.107). Catalysed by uroporphyrinogen III methyltransferase / synthase: cobA (KAR29_03500).
(2) Precorrin 2 => Sirohydrochlorin. Reaction R03947. No gene is listed for this step.
(3) Sirohydrochlorin => Cobalt-sirohydrochlorin. Sirohydrochlorin + Cobalt ion <=> Cobalt-sirohydrochlorin + 2 H+ (R05807, EC 4.99.1.3). Catalysed by sirohydrochlorin cobaltochelatase: KAR29_03420.
(4) Cobalt-sirohydrochlorin => Cobalt-factor III. Cobalt-sirohydrochlorin + S-Adenosyl-L-methionine <=> Cobalt-factor III + S-Adenosyl-L-homocysteine (R05808, EC 2.1.1.151). Catalysed by precorrin-2/cobalt-factor-2 C20-methyltransferase: KAR29_03475.
(5) Cobalt-factor III => Cobalt-precorrin 4. S-Adenosyl-L-methionine + Cobalt-factor III + Reduced acceptor <=> S-Adenosyl-L-homocysteine + Cobalt-precorrin 4 + Acceptor (R11580, EC 2.1.1.272). Catalysed by cobalt-precorrin 5A hydrolase / cobalt-factor III methyltransferase / precorrin-3B C17-methyltransferase: KAR29_03465.
(6) Cobalt-precorrin 4 => Cobalt-precorrin 5A. Cobalt-precorrin 4 + S-Adenosyl-L-methionine <=> Cobalt-precorrin 5A + S-Adenosyl-L-homocysteine (R05810, EC 2.1.1.271). Catalysed by precorrin-4/cobalt-precorrin-4 C11-methyltransferase: cobM (KAR29_03460).
(7) Cobalt-precorrin 5A => Cobalt-precorrin 5B. Cobalt-precorrin 5A + H2O <=> Cobalt-precorrin 5B + Acetaldehyde (R07772, EC 3.7.1.12). Catalysed by cobalt-precorrin 5A hydrolase / cobalt-factor III methyltransferase / precorrin-3B C17-methyltransferase: KAR29_03465.
(8) Cobalt-precorrin 5B => Cobalt-precorrin 6. Cobalt-precorrin 5B + S-Adenosyl-L-methionine <=> Cobalt-precorrin 6 + S-Adenosyl-L-homocysteine (R07773, EC 2.1.1.195). Catalysed by cobalt-precorrin-5B (C1)-methyltransferase: cbiD (KAR29_03445).
(9) Cobalt-precorrin 6 => Cobalt-dihydro-precorrin 6. Cobalt-precorrin 6 + NADH + H+ <=> Cobalt-dihydro-precorrin 6 + NAD+ (R05812, EC 1.3.1.106). Catalysed by precorrin-6A/cobalt-precorrin-6A reductase: cobK (KAR29_03470).
(10) Cobalt-dihydro-precorrin 6 => Cobalt-precorrin 7. Cobalt-dihydro-precorrin 6 + S-Adenosyl-L-methionine <=> Cobalt-precorrin 7 + S-Adenosyl-L-homocysteine + CO2 (R07774, EC 2.1.1.196). Catalysed by cobalt-precorrin-6B (C15)-methyltransferase: cbiT (KAR29_03455).
(11) Cobalt-precorrin 7 => Cobalt-precorrin 8. Cobalt-precorrin 7 + S-Adenosyl-L-methionine <=> Cobalt-precorrin 8 + S-Adenosyl-L-homocysteine (R07775, EC 2.1.1.289). Catalysed by cobalt-precorrin-7 (C5)-methyltransferase: cbiE (KAR29_03450).
(12) Cobalt-precorrin 8 <=> Cobyrinate (R05814, EC 5.4.99.60). Catalysed by precorrin-8X/cobalt-precorrin-8 methylmutase: KAR29_03440.
(13) Cobyrinate => Cob(II)yrinate a,c diamide. Cobyrinate + 2 L-Glutamine + 2 ATP + 2 H2O <=> Cob(II)yrinate a,c diamide + 2 L-Glutamate + 2 ADP + 2 Orthophosphate (R05815, EC 6.3.5.11). Catalysed by cobyrinic acid a,c-diamide synthase: KAR29_03570.

[Cobalamin biosynthesis, cobyrinate a,c-diamide => cobalamin (module M00122, partly present)]
(1) Cob(II)yrinate a,c diamide => Adenosyl cobyrinate a,c diamide. 2 ATP + 2 Cob(II)yrinate a,c diamide + [Reduced NADPH---hemoprotein reductase] <=> 2 Triphosphate + 2 Adenosyl cobyrinate a,c diamide + [Oxidized NADPH---hemoprotein reductase] (R12184, EC 2.5.1.17). Catalysed by cob(I)alamin adenosyltransferase: KAR29_06020; cob(I)alamin adenosyltransferase: cobO (KAR29_02945).
(2) Adenosyl cobyrinate a,c diamide => Adenosyl cobyrinate hexaamide. Adenosyl cobyrinate a,c diamide + 4 L-Glutamine + 4 ATP + 4 H2O <=> Adenosyl cobyrinate hexaamide + 4 L-Glutamate + 4 Orthophosphate + 4 ADP (R05225, EC 6.3.5.10). Catalysed by adenosylcobyric acid synthase: KAR29_03505.
(3) Adenosyl cobyrinate hexaamide => Adenosyl cobinamide. ATP + Adenosyl cobyrinate hexaamide + (R)-1-Aminopropan-2-ol <=> ADP + Orthophosphate + Adenosyl cobinamide (R07302, EC 6.3.1.10). Catalysed by adenosylcobinamide-phosphate synthase: cobD (KAR29_03565).
(4) Adenosyl cobinamide => Adenosyl cobinamide phosphate. Adenosyl cobinamide + ATP <=> Adenosyl cobinamide phosphate + ADP (R05221, EC 2.7.1.156). Catalysed by adenosylcobinamide kinase / adenosylcobinamide-phosphate guanylyltransferase: KAR29_00325. Alternatively: Adenosyl cobinamide + GTP <=> Adenosyl cobinamide phosphate + GDP (R06558, EC 2.7.1.156). Catalysed by adenosylcobinamide kinase / adenosylcobinamide-phosphate guanylyltransferase: KAR29_00325.
Alternative to steps 3-4: Adenosyl cobyrinate hexaamide => Adenosyl cobinamide phosphate. Adenosyl cobyrinate hexaamide + D-1-Aminopropan-2-ol O-phosphate + ATP <=> Adenosyl cobinamide phosphate + ADP + Orthophosphate (R06529, EC 6.3.1.10). Catalysed by adenosylcobinamide-phosphate synthase: cobD.
(5) Adenosyl cobinamide phosphate => Adenosine-GDP-cobinamide. Adenosyl cobinamide phosphate + GTP <=> Adenosine-GDP-cobinamide + Diphosphate (R05222, EC 2.7.7.62). Catalysed by adenosylcobinamide kinase / adenosylcobinamide-phosphate guanylyltransferase: KAR29_00325.
(6) New starting compound: Dimethylbenzimidazole => N1-(5-Phospho-alpha-D-ribosyl)-5,6-dimethylbenzimidazole. Reaction R04148. No gene is listed for this step.
(7) N1-(5-Phospho-alpha-D-ribosyl)-5,6-dimethylbenzimidazole => alpha-Ribazole. N1-(5-Phospho-alpha-D-ribosyl)-5,6-dimethylbenzimidazole + H2O <=> alpha-Ribazole + Orthophosphate (R04594, EC 3.1.3.73). Catalysed by ribonuclease H / adenosylcobalamin/alpha-ribazole phosphatase: KAR29_01720.
(8) Adenosine-GDP-cobinamide + alpha-Ribazole => Cobamide coenzyme. Cobamide coenzyme + GMP <=> Adenosine-GDP-cobinamide + alpha-Ribazole (R05223, EC 2.7.8.26). Catalysed by adenosylcobinamide-GDP ribazoletransferase: cobS (KAR29_00320).

[Riboflavin biosynthesis, plants and bacteria, GTP => riboflavin/FMN/FAD (module M00125, partly present)]
(1) GTP => 2,5-Diamino-6-(5-phospho-D-ribosylamino)pyrimidin-4(3H)-one. GTP + 4 H2O <=> Formate + 2,5-Diamino-6-(5-phospho-D-ribosylamino)pyrimidin-4(3H)-one + 2 Orthophosphate (R00425, EC 3.5.4.25). Catalysed by 3,4-dihydroxy 2-butanone 4-phosphate synthase / GTP cyclohydrolase II: KAR29_07320.
(2) 2,5-Diamino-6-(5-phospho-D-ribosylamino)pyrimidin-4(3H)-one => 5-Amino-6-(5'-phosphoribosylamino)uracil. 2,5-Diamino-6-(5-phospho-D-ribosylamino)pyrimidin-4(3H)-one + H2O <=> 5-Amino-6-(5'-phosphoribosylamino)uracil + Ammonia (R03459, EC 3.5.4.26). Catalysed by diaminohydroxyphosphoribosylaminopyrimidine deaminase / 5-amino-6-(5-phosphoribosylamino)uracil reductase: ribD (KAR29_07330).
(3) 5-Amino-6-(5'-phosphoribosylamino)uracil => 5-Amino-6-(5'-phospho-D-ribitylamino)uracil. 5-Amino-6-(5'-phospho-D-ribitylamino)uracil + NADP+ <=> 5-Amino-6-(5'-phosphoribosylamino)uracil + NADPH + H+ (R03458, EC 1.1.1.193). Catalysed by diaminohydroxyphosphoribosylaminopyrimidine deaminase / 5-amino-6-(5-phosphoribosylamino)uracil reductase: ribD.
(4) 5-Amino-6-(5'-phospho-D-ribitylamino)uracil => 5-Amino-6-(1-D-ribitylamino)uracil. Reaction R07280. No gene is listed for this step.
(5) New starting compound: D-Ribulose 5-phosphate => L-3,4-Dihydroxybutan-2-one 4-phosphate. D-Ribulose 5-phosphate <=> L-3,4-Dihydroxybutan-2-one 4-phosphate + Formate (R07281, EC 4.1.99.12). Catalysed by 3,4-dihydroxy 2-butanone 4-phosphate synthase: ribB (KAR29_02020); 3,4-dihydroxy 2-butanone 4-phosphate synthase / GTP cyclohydrolase II: KAR29_07320.
(6) 5-Amino-6-(1-D-ribitylamino)uracil + L-3,4-Dihydroxybutan-2-one 4-phosphate => 6,7-Dimethyl-8-(D-ribityl)lumazine. 5-Amino-6-(1-D-ribitylamino)uracil + L-3,4-Dihydroxybutan-2-one 4-phosphate <=> 6,7-Dimethyl-8-(D-ribityl)lumazine + 2 H2O + Orthophosphate (R04457, EC 2.5.1.78). Catalysed by 6,7-dimethyl-8-ribityllumazine synthase: KAR29_07315.
(7) 6,7-Dimethyl-8-(D-ribityl)lumazine => Riboflavin. 2 6,7-Dimethyl-8-(D-ribityl)lumazine <=> Riboflavin + 5-Amino-6-(1-D-ribitylamino)uracil (R00066, EC 2.5.1.9). Catalysed by riboflavin synthase: KAR29_07325.
(8) Riboflavin => FMN. ATP + Riboflavin <=> ADP + FMN (R00549, EC 2.7.1.26). Catalysed by riboflavin kinase / FMN adenylyltransferase: ribF (KAR29_07215).
(9) FMN => FAD. ATP + FMN <=> Diphosphate + FAD (R00161, EC 2.7.7.2). Catalysed by riboflavin kinase / FMN adenylyltransferase: ribF.

[De novo pyrimidine biosynthesis, glutamine (+ PRPP) => UMP (module M00051, partly present)]
(1) L-Glutamine => Carbamoyl phosphate. 2 ATP + L-Glutamine + HCO3- + H2O <=> 2 ADP + Orthophosphate + L-Glutamate + Carbamoyl phosphate (R00575, EC 6.3.5.5). Catalysed by carbamoyl-phosphate synthase large subunit: carB (KAR29_04030); carbamoyl-phosphate synthase small subunit: carA (KAR29_04035).
(2) Carbamoyl phosphate => N-Carbamoyl-L-aspartate. Carbamoyl phosphate + L-Aspartate <=> Orthophosphate + N-Carbamoyl-L-aspartate (R01397, EC 2.1.3.2). Catalysed by aspartate carbamoyltransferase catalytic subunit: KAR29_03080.
(3) N-Carbamoyl-L-aspartate => (S)-Dihydroorotate. (S)-Dihydroorotate + H2O <=> N-Carbamoyl-L-aspartate (R01993, EC 3.5.2.3). Catalysed by dihydroorotase: KAR29_03075.
(4) (S)-Dihydroorotate => Orotate. (S)-Dihydroorotate + Fumarate <=> Orotate + Succinate (R01867, EC 1.3.98.1). Catalysed by dihydroorotate dehydrogenase (fumarate): KAR29_01620. Alternatively: (S)-Dihydroorotate + NAD+ <=> Orotate + H+ + NADH (R01869, EC 1.3.1.14). Catalysed by dihydroorotate dehydrogenase electron transfer subunit: KAR29_03070; dihydroorotate dehydrogenase (NAD+) catalytic subunit: KAR29_03065.
(5) Orotate + 5-Phospho-alpha-D-ribose 1-diphosphate => Orotidine 5'-phosphate. Orotidine 5'-phosphate + Diphosphate <=> Orotate + 5-Phospho-alpha-D-ribose 1-diphosphate (R01870, EC 2.4.2.10). Catalysed by orotate phosphoribosyltransferase: pyrE (KAR29_03055).
(6) Orotidine 5'-phosphate => UMP. Orotidine 5'-phosphate <=> UMP + CO2 (R00965, EC 4.1.1.23). Catalysed by orotidine-5'-phosphate decarboxylase: pyrF (KAR29_03060).

[Cobalamin biosynthesis, aerobic, uroporphyrinogen III => precorrin 2 => cobyrinate a,c-diamide (module M00925, partly present)]
(1) Uroporphyrinogen III => Precorrin 2. Reaction R03194 (cobA), as in step 1 of module M00924.
(2) Precorrin 2 => Precorrin 3A. S-Adenosyl-L-methionine + Precorrin 2 <=> S-Adenosyl-L-homocysteine + Precorrin 3A + H+ (R03948, EC 2.1.1.130). Catalysed by precorrin-2/cobalt-factor-2 C20-methyltransferase: KAR29_03475.
(3) Precorrin 3A => Precorrin 3B. Reaction R05217. No gene is listed for this step.
(4) Precorrin 3B => Precorrin 4. S-Adenosyl-L-methionine + Precorrin 3B <=> S-Adenosyl-L-homocysteine + Precorrin 4 (R05180, EC 2.1.1.131). Catalysed by cobalt-precorrin 5A hydrolase / cobalt-factor III methyltransferase / precorrin-3B C17-methyltransferase: KAR29_03465.
(5) Precorrin 4 => Precorrin 5. S-Adenosyl-L-methionine + Precorrin 4 <=> S-Adenosyl-L-homocysteine + Precorrin 5 (R05181, EC 2.1.1.133). Catalysed by precorrin-4/cobalt-precorrin-4 C11-methyltransferase: cobM.
(6) Precorrin 5 => Precorrin 6X. Reaction R05219. No gene is listed for this step.
(7) Precorrin 6X => Precorrin 6Y. Precorrin 6Y + NADP+ <=> Precorrin 6X + NADPH + H+ (R05150, EC 1.3.1.54). Catalysed by precorrin-6A/cobalt-precorrin-6A reductase: cobK.
(8) Precorrin 6Y => Precorrin 8X. Reaction R05149. No gene is listed for this step.
(9) Precorrin 8X <=> Hydrogenobyrinate (R05177, EC 5.4.99.61). Catalysed by precorrin-8X/cobalt-precorrin-8 methylmutase: KAR29_03440.
(10) Hydrogenobyrinate => Hydrogenobyrinate a,c diamide. Hydrogenobyrinate + 2 L-Glutamine + 2 ATP + 2 H2O <=> Hydrogenobyrinate a,c diamide + 2 Orthophosphate + 2 L-Glutamate + 2 ADP (R05224, EC 6.3.5.9). Catalysed by cobyrinic acid a,c-diamide synthase: KAR29_03570.
(11) Hydrogenobyrinate a,c diamide => Cob(II)yrinate a,c diamide. Reaction R05227. No gene is listed for this step.

[Heme biosynthesis, plants and bacteria, glutamate => heme (module M00121, partly present)]
(1) L-Glutamate => L-Glutamyl-tRNA(Glu). tRNA(Glu) + L-Glutamate + ATP <=> L-Glutamyl-tRNA(Glu) + Diphosphate + AMP (R05578, EC 6.1.1.17). Catalysed by glutamyl-tRNA synthetase: gltX (KAR29_07935).
(2) L-Glutamyl-tRNA(Glu) => (S)-4-Amino-5-oxopentanoate. L-Glutamyl-tRNA(Glu) + NADPH + H+ <=> (S)-4-Amino-5-oxopentanoate + tRNA(Glu) + NADP+ (R04109, EC 1.2.1.70). Catalysed by glutamyl-tRNA reductase: KAR29_03485.
(3) (S)-4-Amino-5-oxopentanoate => 5-Aminolevulinate. 5-Aminolevulinate <=> (S)-4-Amino-5-oxopentanoate (R02272, EC 5.4.3.8). Catalysed by glutamate-1-semialdehyde 2,1-aminomutase: hemL (KAR29_03510).
(4) 5-Aminolevulinate => Porphobilinogen. 2 5-Aminolevulinate <=> Porphobilinogen + 2 H2O (R00036, EC 4.2.1.24). Catalysed by porphobilinogen synthase: hemB (KAR29_03515).
(5) Porphobilinogen => Hydroxymethylbilane. 4 Porphobilinogen + H2O <=> Hydroxymethylbilane + 4 Ammonia (R00084, EC 2.5.1.61). Catalysed by hydroxymethylbilane synthase: hemC (KAR29_03495).
(6) Hydroxymethylbilane => Uroporphyrinogen III. Hydroxymethylbilane <=> Uroporphyrinogen III + H2O (R03165, EC 4.2.1.75). Catalysed by uroporphyrinogen III methyltransferase / synthase: cobA.
(7) Uroporphyrinogen III => Coproporphyrinogen III. Reaction R03197. No gene is listed for this step.
(8) Coproporphyrinogen III => Protoporphyrinogen IX. Reaction R03220 or R06895. No gene is listed for this step.
(9) Protoporphyrinogen IX => Protoporphyrin. Reaction R03222 or R09489 or R12605. No gene is listed for this step.
(10) Protoporphyrin => Heme. Reaction R00310. No gene is listed for this step.

[Pimeloyl-ACP biosynthesis, BioC-BioH pathway, malonyl-ACP => pimeloyl-ACP (module M00572, partly present)]
(1) Malonyl-[acyl-carrier protein] => Malonyl-[acp] methyl ester. Reaction R09543. No gene is listed for this step.
(2) Malonyl-[acp] methyl ester => 3-Ketoglutaryl-[acp] methyl ester. Malonyl-[acp] methyl ester + Malonyl-[acyl-carrier protein] <=> 3-Ketoglutaryl-[acp] methyl ester + CO2 + Acyl-carrier protein (R10115, EC 2.3.1.179). Catalysed by 3-oxoacyl-[acyl-carrier-protein] synthase II: fabF (KAR29_03095).
(3) 3-Ketoglutaryl-[acp] methyl ester => 3-Hydroxyglutaryl-[acp] methyl ester. 3-Ketoglutaryl-[acp] methyl ester + NADPH + H+ <=> 3-Hydroxyglutaryl-[acp] methyl ester + NADP+ (R10116, EC 1.1.1.100). Catalysed by 3-oxoacyl-[acyl-carrier protein] reductase: fabG (KAR29_03105).
(4) 3-Hydroxyglutaryl-[acp] methyl ester => Enoylglutaryl-[acp] methyl ester. 3-Hydroxyglutaryl-[acp] methyl ester <=> Enoylglutaryl-[acp] methyl ester + H2O (R10117, EC 4.2.1.59). Catalysed by 3-hydroxyacyl-[acyl-carrier-protein] dehydratase: fabZ (KAR29_09680).
(5) Enoylglutaryl-[acp] methyl ester => Glutaryl-[acp] methyl ester. Reaction R10118. No gene is listed for this step.
(6) Glutaryl-[acp] methyl ester => 3-Ketopimeloyl-[acp] methyl ester. Glutaryl-[acp] methyl ester + Malonyl-[acyl-carrier protein] <=> 3-Ketopimeloyl-[acp] methyl ester + CO2 + Acyl-carrier protein (R10119, EC 2.3.1.179). Catalysed by 3-oxoacyl-[acyl-carrier-protein] synthase II: fabF.
(7) 3-Ketopimeloyl-[acp] methyl ester => 3-Hydroxypimeloyl-[acp] methyl ester. 3-Ketopimeloyl-[acp] methyl ester + NADPH + H+ <=> 3-Hydroxypimeloyl-[acp] methyl ester + NADP+ (R10120, EC 1.1.1.100). Catalysed by 3-oxoacyl-[acyl-carrier protein] reductase: fabG.
(8) 3-Hydroxypimeloyl-[acp] methyl ester => Enoylpimeloyl-[acp] methyl ester. 3-Hydroxypimeloyl-[acp] methyl ester <=> Enoylpimeloyl-[acp] methyl ester + H2O (R10121, EC 4.2.1.59). Catalysed by 3-hydroxyacyl-[acyl-carrier-protein] dehydratase: fabZ.
(9) Enoylpimeloyl-[acp] methyl ester => Pimeloyl-[acyl-carrier protein] methyl ester. Reaction R10122. No gene is listed for this step.
(10) Pimeloyl-[acyl-carrier protein] methyl ester => Pimeloyl-[acyl-carrier protein]. Reaction R09725. No gene is listed for this step.

[Adenine ribonucleotide biosynthesis, IMP => ADP,ATP (module M00049, partly present)]
(1) IMP => N6-(1,2-Dicarboxyethyl)-AMP. GTP + IMP + L-Aspartate <=> GDP + Orthophosphate + N6-(1,2-Dicarboxyethyl)-AMP (R01135, EC 6.3.4.4). Catalysed by adenylosuccinate synthase: KAR29_05095.
(2) N6-(1,2-Dicarboxyethyl)-AMP => AMP. N6-(1,2-Dicarboxyethyl)-AMP <=> Fumarate + AMP (R01083, EC 4.3.2.2). Catalysed by adenylosuccinate lyase: KAR29_02965.
(3) AMP => ADP. ATP + AMP <=> 2 ADP (R00127, EC 2.7.4.3). Catalysed by adenylate kinase: KAR29_09020.
(4) ADP => ATP. Reaction R00331. No gene is listed for this step.

[Pyrimidine ribonucleotide biosynthesis, UMP => UDP/UTP,CDP/CTP (module M00052, partly present)]
(1) UMP <=> UDP. ATP + UMP <=> ADP + UDP (R00158, EC 2.7.4.22). Catalysed by uridylate kinase: KAR29_03660.
(2) UDP <=> UTP. Reaction R00156. No gene is listed for this step.
(3) UTP => CTP. ATP + UTP + Ammonia <=> ADP + Orthophosphate + CTP (R00571, EC 6.3.4.2). Catalysed by CTP synthase: KAR29_09500. Alternatively: ATP + UTP + L-Glutamine + H2O <=> ADP + Orthophosphate + CTP + L-Glutamate (R00573, EC 6.3.4.2). Catalysed by CTP synthase: KAR29_09500.
(4) CTP <=> CDP. Reaction R00570. No gene is listed for this step.

[C1-unit interconversion, prokaryotes (module M00140, partly present)]
(1) Tetrahydrofolate => 5,10-Methylenetetrahydrofolate. Reaction R00945. No gene is listed for this step.
(2) 5,10-Methylenetetrahydrofolate <=> 5,10-Methenyltetrahydrofolate. 5,10-Methylenetetrahydrofolate + NADP+ <=> 5,10-Methenyltetrahydrofolate + NADPH (R01220, EC 1.5.1.5). Catalysed by methylenetetrahydrofolate/methylenetetrahydromethanopterin dehydrogenase (NADP+): KAR29_10190; methylenetetrahydrofolate dehydrogenase (NADP+) / methenyltetrahydrofolate cyclohydrolase: KAR29_03050.
(3) 5,10-Methenyltetrahydrofolate <=> 10-Formyltetrahydrofolate. 5,10-Methenyltetrahydrofolate + H2O <=> 10-Formyltetrahydrofolate + H+ (R01655, EC 3.5.4.9). Catalysed by methylenetetrahydrofolate dehydrogenase (NADP+) / methenyltetrahydrofolate cyclohydrolase: KAR29_03050; methenyltetrahydrofolate cyclohydrolase: KAR29_01645.
(4) 10-Formyltetrahydrofolate => Tetrahydrofolate. Tetrahydrofolate + Formate + ATP <=> ADP + Orthophosphate + 10-Formyltetrahydrofolate (R00943, EC 6.3.4.3). Catalysed by formate--tetrahydrofolate ligase: KAR29_05395.

[Biotin biosynthesis, pimeloyl-ACP/CoA => biotin (module M00123, partly present)]
(1) Pimeloyl-[acyl-carrier protein] => 8-Amino-7-oxononanoate. Reaction R10124. No gene is listed for this step.
(2) New starting compound: Pimeloyl-CoA => 8-Amino-7-oxononanoate. Reaction R03210. No gene is listed for this step.
(3) 8-Amino-7-oxononanoate => 7,8-Diaminononanoate. S-Adenosyl-L-methionine + 8-Amino-7-oxononanoate <=> S-Adenosyl-4-methylthio-2-oxobutanoate + 7,8-Diaminononanoate (R03231, EC 2.6.1.62). Catalysed by adenosylmethionine---8-amino-7-oxononanoate aminotransferase: bioA (KAR29_12960).
(4) 7,8-Diaminononanoate => Dethiobiotin. ATP + 7,8-Diaminononanoate + CO2 <=> ADP + Orthophosphate + Dethiobiotin (R03182, EC 6.3.3.3). Catalysed by dethiobiotin synthetase: bioD (KAR29_12965).
(5) Dethiobiotin => Biotin. Dethiobiotin + Sulfur donor + 2 S-Adenosyl-L-methionine + 2 e- + 2 H+ <=> Biotin + 2 L-Methionine + 2 5'-Deoxyadenosine (R01078, EC 2.8.1.6). Catalysed by biotin synthase: hydE (KAR29_00195), bioB (KAR29_12970).

[Further reactions]
Sulfur-carrier protein => Adenylyl-[sulfur-carrier protein]. Sulfur-carrier protein + ATP <=> Adenylyl-[sulfur-carrier protein] + Diphosphate (R07459, EC 2.7.7.73). Catalysed by sulfur carrier protein ThiS adenylyltransferase: KAR29_05405.
L-Tyrosine => Iminoglycine. L-Tyrosine + S-Adenosyl-L-methionine + Reduced acceptor <=> Iminoglycine + 4-Cresol + 5'-Deoxyadenosine + L-Methionine + Acceptor (R10246, EC 4.1.99.19). Catalysed by 2-iminoacetate synthase: hydG (KAR29_00220).
4-Amino-2-methyl-5-(phosphooxymethyl)pyrimidine => 4-Amino-5-hydroxymethyl-2-methylpyrimidine diphosphate. ATP + 4-Amino-2-methyl-5-(phosphooxymethyl)pyrimidine <=> ADP + 4-Amino-5-hydroxymethyl-2-methylpyrimidine diphosphate (R04509, EC 2.7.4.7). Catalysed by hydroxymethylpyrimidine/phosphomethylpyrimidine kinase: thiD (KAR29_13180).
4-Amino-5-hydroxymethyl-2-methylpyrimidine diphosphate + 2-(2-Carboxy-4-methylthiazol-5-yl)ethyl phosphate => Thiamin monophosphate. 4-Amino-5-hydroxymethyl-2-methylpyrimidine diphosphate + 2-(2-Carboxy-4-methylthiazol-5-yl)ethyl phosphate <=> Thiamin monophosphate + Diphosphate + CO2 (R10712, EC 2.5.1.3). Catalysed by thiamine-phosphate pyrophosphorylase: thiE (KAR29_13170).
Nicotinate D-ribonucleotide => Deamino-NAD+. ATP + Nicotinate D-ribonucleotide <=> Diphosphate + Deamino-NAD+ (R03005, EC 2.7.7.18). Catalysed by nicotinate-nucleotide adenylyltransferase: nadD (KAR29_06810).
Deamino-NAD+ => NAD+. ATP + Deamino-NAD+ + Ammonia <=> AMP + Diphosphate + NAD+ (R00189, EC 6.3.1.5). Catalysed by NAD+ synthase: nadE (KAR29_06945).
Deamino-NAD+ => NAD+. ATP + Deamino-NAD+ + L-Glutamine + H2O <=> AMP + Diphosphate + NAD+ + L-Glutamate (R00257, EC 6.3.5.1). Catalysed by NAD+ synthase (glutamine-hydrolysing): KAR29_11635.
6-(Hydroxymethyl)-7,8-dihydropterin => Dihydropteroate. 6-(Hydroxymethyl)-7,8-dihydropterin + 4-Aminobenzoate <=> Dihydropteroate + H2O (R03066, EC 2.5.1.15). Catalysed by dihydropteroate synthase: folP (KAR29_07365), folP (KAR29_10115).
6-Hydroxymethyl-7,8-dihydropterin diphosphate => Dihydropteroate. 6-Hydroxymethyl-7,8-dihydropterin diphosphate + 4-Aminobenzoate <=> Diphosphate + Dihydropteroate (R03067, EC 2.5.1.15). Catalysed by dihydropteroate synthase: folP.
Dihydropteroate => Dihydrofolate. ATP + Dihydropteroate + L-Glutamate <=> ADP + Orthophosphate + Dihydrofolate (R02237, EC 6.3.2.12, 6.3.2.17). Catalysed by dihydrofolate synthase / folylpolyglutamate synthase: KAR29_07070.
D-Glucose 1-phosphate => UDP-glucose. UTP + D-Glucose 1-phosphate <=> Diphosphate + UDP-glucose (R00289, EC 2.7.7.9). Catalysed by UTP--glucose-1-phosphate uridylyltransferase: galU (KAR29_07760).
UDP-glucose => UDP-glucuronate. UDP-glucose + H2O + 2 NAD+ <=> UDP-glucuronate + 2 NADH + 2 H+ (R00286, EC 1.1.1.22). Catalysed by UDPglucose 6-dehydrogenase: KAR29_10465.
Thiamin monophosphate => Thiamine. Thiamin monophosphate + H2O <=> Thiamine + Orthophosphate (R02135, EC 3.1.3.1). Catalysed by alkaline phosphatase: KAR29_10650.
Thiamine => Thiamin diphosphate. ATP + Thiamine <=> AMP + Thiamin diphosphate (R00619, EC 2.7.6.2). Catalysed by thiamine pyrophosphokinase: KAR29_06870.
(2R)-O-Phospho-3-sulfolactate => (2R)-3-Sulfolactate. (2R)-O-Phospho-3-sulfolactate + H2O <=> (2R)-3-Sulfolactate + Orthophosphate (R05789, EC 3.1.3.71). Catalysed by 2-phosphosulfolactate phosphatase: KAR29_11780.
(2R)-3-Sulfolactate => 3-Sulfopyruvate. (2R)-3-Sulfolactate + NAD+ <=> 3-Sulfopyruvate + NADH + H+ (R07136, EC 1.1.1.337). Catalysed by L-2-hydroxycarboxylate dehydrogenase (NAD+): KAR29_04645.
GTP => (8S)-3',8-Cyclo-7,8-dihydroguanosine 5'-triphosphate. GTP + S-Adenosyl-L-methionine + Reduced acceptor <=> (8S)-3',8-Cyclo-7,8-dihydroguanosine 5'-triphosphate + 5'-Deoxyadenosine + L-Methionine + Acceptor (R09394, EC 4.1.99.22). Catalysed by GTP 3',8-cyclase: moaA (KAR29_06750).
(8S)-3',8-Cyclo-7,8-dihydroguanosine 5'-triphosphate => Precursor Z. (8S)-3',8-Cyclo-7,8-dihydroguanosine 5'-triphosphate + H2O <=> Precursor Z + Diphosphate (R11372, EC 4.6.1.17). Catalysed by cyclic pyranopterin monophosphate synthase: moaC (KAR29_06755).
Adenylated molybdopterin => Molybdoenzyme molybdenum cofactor. Adenylated molybdopterin + Molybdate <=> Molybdoenzyme molybdenum cofactor + AMP + H2O (R09735, EC 2.10.1.1). Catalysed by molybdopterin molybdotransferase: KAR29_06740, KAR29_06745, KAR29_10295.
8-Amino-7-(carboxyamino)nonanoate => Dethiobiotin. 8-Amino-7-(carboxyamino)nonanoate + ATP <=> Dethiobiotin + ADP + Orthophosphate (R12934, EC 6.3.3.3). Catalysed by dethiobiotin synthetase: bioD.
(R)-2-Hydroxybutane-1,2,4-tricarboxylate <=> Homoisocitrate (R09720, EC 4.2.1.114). Catalysed by methanogen homoaconitase large subunit: KAR29_05985.
Homoisocitrate => 2-Oxoadipate. Homoisocitrate + NAD+ <=> 2-Oxoadipate + CO2 + NADH + H+ (R01934, EC 1.1.1.87). Catalysed by methanogen homoisocitrate dehydrogenase: KAR29_05995.
(R)-(Homo)2-citrate <=> (-)-threo-Iso(homo)2-citrate (R10391, EC 4.2.1.114). Catalysed by methanogen homoaconitase large subunit: KAR29_05985.
(-)-threo-Iso(homo)2-citrate => 2-Oxopimelate. (-)-threo-Iso(homo)2-citrate + NAD+ <=> 2-Oxopimelate + CO2 + NADH + H+ (R08214, EC 1.1.1.-). Catalysed by methanogen homoisocitrate dehydrogenase: KAR29_05995.
(R)-(Homo)3-citrate <=> (-)-threo-Iso(homo)3-citrate (R10394, EC 4.2.1.114). Catalysed by methanogen homoaconitase large subunit: KAR29_05985.
(-)-threo-Iso(homo)3-citrate => 2-Oxosuberate. (-)-threo-Iso(homo)3-citrate + NAD+ <=> 2-Oxosuberate + CO2 + NADH + H+ (R08215, EC 1.1.1.-). Catalysed by methanogen homoisocitrate dehydrogenase: KAR29_05995.
7,8-Dihydroneopterin 3'-triphosphate => 7,8-Dihydroneopterin. 7,8-Dihydroneopterin 3'-triphosphate + 3 H2O <=> 7,8-Dihydroneopterin + 3 Orthophosphate (R04620, EC 3.1.3.1). Catalysed by alkaline phosphatase: KAR29_10650.
7,8-Dihydroneopterin 3'-triphosphate => 6-Pyruvoyltetrahydropterin. 7,8-Dihydroneopterin 3'-triphosphate <=> 6-Pyruvoyltetrahydropterin + Triphosphate (R04286, EC 4.2.3.12). Catalysed by 6-pyruvoyltetrahydropterin/6-carboxytetrahydropterin synthase: queD (KAR29_07370).
4-Methyl-5-(2-phosphooxyethyl)thiazole + 4-Amino-5-hydroxymethyl-2-methylpyrimidine diphosphate => Thiamin monophosphate. 4-Amino-5-hydroxymethyl-2-methylpyrimidine diphosphate + 4-Methyl-5-(2-phosphooxyethyl)thiazole <=> Diphosphate + Thiamin monophosphate (R03223, EC 2.5.1.3). Catalysed by thiamine-phosphate pyrophosphorylase: thiE.
NAD+ => NADP+. ATP + NAD+ <=> ADP + NADP+ (R00104, EC 2.7.1.23). Catalysed by NAD+ kinase: KAR29_06840.
6-Hydroxymethyl-7,8-dihydropterin diphosphate => N-[(7,8-Dihydropterin-6-yl)methyl]-4-(beta-D-ribofuranosyl)aniline 5'-phosphate. 6-Hydroxymethyl-7,8-dihydropterin diphosphate + 4-(beta-D-Ribofuranosyl)aniline 5'-phosphate <=> N-[(7,8-Dihydropterin-6-yl)methyl]-4-(beta-D-ribofuranosyl)aniline 5'-phosphate + Diphosphate (R10339, EC 2.5.1.105). Catalysed by 7,8-dihydropterin-6-yl-methyl-4-(beta-D-ribofuranosyl)aminobenzene 5'-phosphate synthase: KAR29_05915, KAR29_11030.
Tetrahydrofolate <=> THF-L-glutamate. ATP + Tetrahydrofolate + L-Glutamate <=> ADP + Orthophosphate + THF-L-glutamate (R00942, EC 6.3.2.17). Catalysed by dihydrofolate synthase / folylpolyglutamate synthase: KAR29_07070.
4-Amino-5-hydroxymethyl-2-methylpyrimidine => 4-Amino-2-methyl-5-(phosphooxymethyl)pyrimidine. ATP + 4-Amino-5-hydroxymethyl-2-methylpyrimidine <=> ADP + 4-Amino-2-methyl-5-(phosphooxymethyl)pyrimidine (R03471, EC 2.7.1.49). Catalysed by hydroxymethylpyrimidine/phosphomethylpyrimidine kinase: thiD.
5-(2-Hydroxyethyl)-4-methylthiazole => 4-Methyl-5-(2-phosphooxyethyl)thiazole. ATP + 5-(2-Hydroxyethyl)-4-methylthiazole <=> ADP + 4-Methyl-5-(2-phosphooxyethyl)thiazole (R04448, EC 2.7.1.50). Catalysed by hydroxyethylthiazole kinase: KAR29_13175.
L-Methionine => S-Adenosyl-L-methionine. Orthophosphate + Diphosphate + S-Adenosyl-L-methionine <=> ATP + L-Methionine + H2O (R00177, EC 2.5.1.6). Catalysed by S-adenosylmethionine synthetase: metK (KAR29_08890), metK (KAR29_11930).
Nicotinamide => Nicotinate. Nicotinamide + H2O <=> Nicotinate + Ammonia (R01268, EC 3.5.1.19). Catalysed by nicotinamidase/pyrazinamidase: KAR29_03305.
Nicotinate => Nicotinate D-ribonucleotide. Nicotinate D-ribonucleotide + Diphosphate + ADP + Orthophosphate <=> Nicotinate + 5-Phospho-alpha-D-ribose 1-diphosphate + ATP + H2O + H+ (R01724, EC 6.3.4.21). Catalysed by nicotinate phosphoribosyltransferase: KAR29_02670.
Cob(I)alamin => Cobamide coenzyme. ATP + Cob(I)alamin <=> Triphosphate + Cobamide coenzyme (R01492, EC 2.5.1.17). Catalysed by cob(I)alamin adenosyltransferase: KAR29_06020; cob(I)alamin adenosyltransferase: cobO.
5,6,7,8-Tetrahydromethanopterin => Tetrahydrosarcinapterin. ATP + 5,6,7,8-Tetrahydromethanopterin + L-Glutamate <=> ADP + Orthophosphate + Tetrahydrosarcinapterin (R09594, EC 6.3.2.33). Catalysed by tetrahydromethanopterin:alpha-L-glutamate ligase: KAR29_10125.
L-Cysteine => [Enzyme]-S-sulfanylcysteine. [Enzyme]-cysteine + L-Cysteine <=> [Enzyme]-S-sulfanylcysteine + L-Alanine (R07460, EC 2.8.1.7). Catalysed by cysteine desulfurase: nifS (KAR29_12320).
THF-polyglutamate <=> THF-polyglutamate. ATP + THF-polyglutamate(n) + L-Glutamate <=> ADP + Orthophosphate + THF-polyglutamate(n+1) (R04241, EC 6.3.2.17). Catalysed by dihydrofolate synthase / folylpolyglutamate synthase: KAR29_07070.

[Modules complete in this genome]
Pantothenate biosynthesis, valine/L-aspartate => pantothenate (M00119)
Coenzyme A biosynthesis, pantothenate => CoA (M00120)
